Path2Models BMID000000141521: Valine, leucine and isoleucine biosynthesis
Organism: Bacillus subtilis subsp. spizizenii (strain TU-B-10)
24 reactions and 13 genes.
The model assigns no subsystems; reactions are grouped by the KEGG pathway of their KEGG reaction, so a group may be only a fragment of its pathway. Arrows are two-way because the pipeline did not curate directions.

reaction | equation | compartment | EC | gene rule | PMID
MNXR15483_i: R03898 | H2O + citraconate(2-) ⇌ D-erythro-3-methylmalate(2-) | intracellular | 4.2.1.35 | leuD or leuC | -
MNXR14719_i: (2R,3S)-3-methylmalate:NAD+ oxidoreductase | NADH(2-) + CO(2) + 2-oxobutanoate ⇌ D-erythro-3-methylmalate(2-) + NAD(+) | intracellular | 1.1.1.85, 1.1.1.n5 | leuB | -
MNXR5732_i: L-leucine:NAD+ oxidoreductase (deaminating) | H(+) + NADH(2-) + NH4(+) + 4-methyl-2-oxopentanoate ⇌ L-leucine zwitterion + H2O + NAD(+) | intracellular | 1.4.1.9 | bcd or GYO_RS23735 or GYO_RS41815 | -
MNXR31792_i: L-Leucine:2-oxoglutarate aminotransferase | 4-methyl-2-oxopentanoate + L-glutamate ⇌ L-leucine zwitterion + 2-oxoglutarate | intracellular | 2.6.1.42, 2.6.1.6, 2.6.1.67 | GYO_RS23735 or GYO_RS41815 or bcd | -
MNXR32586_i: L-Valine:2-oxoglutarate aminotransferase | 3-methyl-2-oxobutanoate + L-glutamate ⇌ L-valine zwitterion + 2-oxoglutarate | intracellular | 2.6.1.42, 2.6.1.6 | GYO_RS23735 or GYO_RS41815 or bcd | -
MNXR31743_i: L-Isoleucine:2-oxoglutarate aminotransferase | 2-oxoglutarate + L-isoleucine zwitterion ⇌ (S)-3-methyl-2-oxovalerate + L-glutamate | intracellular | 2.6.1.42, 2.6.1.67 | GYO_RS23735 or GYO_RS41815 or bcd | -
MNXR1536_i: (R)-2,3-Dihydroxy-3-methylpentanoate hydro-lyase | H2O + (S)-3-methyl-2-oxovalerate ⇌ (2R,3R)-2,3-dihydroxy-3-methylpentanoate | intracellular | 4.2.1.9 | ilvD | -
MNXR15892_i: (R)-2,3-Dihydroxy-3-methylpentanoate:NADP+ oxidoreductase (isomerizing) | H(+) + (R)-3-hydroxy-3-methyl-2-oxopentanoate + NADPH ⇌ (2R,3R)-2,3-dihydroxy-3-methylpentanoate + NADP(+) | intracellular | 1.1.1.86 | ilvC | -
MNXR15675_i: (R)-2,3-Dihydroxy-3-methylbutanoate:NADP+ oxidoreductase (isomerizing) | H(+) + 3-hydroxy-3-methyl-2-oxobutanoate + NADPH ⇌ NADP(+) + 2,3-dihydroxy-3-methylbutanoate | intracellular | 1.1.1.86 | ilvC | -
MNXR1535_i: 2,3-Dihydroxy-3-methylbutanoate hydro-lyase | 2,3-dihydroxy-3-methylbutanoate ⇌ H2O + 3-methyl-2-oxobutanoate | intracellular | 4.2.1.9 | ilvD | -
MNXR3135_i: acetyl-CoA:3-methyl-2-oxobutanoate C-acetyltransferase (thioester-hydrolysing, carboxymethyl-forming) | H2O + acetyl-CoA(4-) + 3-methyl-2-oxobutanoate ⇌ H(+) + CoA + (2S)-2-isopropylmalate(2-) | intracellular | 2.3.3.13, 4.1.3.12 | GYO_RS36190 | -
MNXR3134_i: 2-Isopropylmalate hydro-lyase | (2S)-2-isopropylmalate(2-) ⇌ 2-isopropylmaleate(2-) + H2O | intracellular | 4.2.1.33 | leuD or leuC | -
MNXR3133_i: 3-Isopropylmalate hydro-lyase | (2R,3S)-3-isopropylmalate(2-) ⇌ 2-isopropylmaleate(2-) + H2O | intracellular | 4.2.1.33 | leuD or leuC | -
MNXR14818_i: L-Valine:NAD+ oxidoreductase(deaminating) | H(+) + NADH(2-) + NH4(+) + 3-methyl-2-oxobutanoate ⇌ L-valine zwitterion + H2O + NAD(+) | intracellular | 1.4.1.23, 1.4.1.9 | bcd or GYO_RS23735 or GYO_RS41815 | -
MNXR3132_i: 3-Isopropylmalate:NAD+ oxidoreductase | H(+) + NADH(2-) + (2S)-2-isopropyl-3-oxosuccinate(2-) ⇌ NAD(+) + (2R,3S)-3-isopropylmalate(2-) | intracellular | 1.1.1.85 | leuB | -
MNXR14982_i: L-Isoleucine:NAD+ oxidoreductase(deaminating) | H2O + L-isoleucine zwitterion + NAD(+) ⇌ H(+) + NADH(2-) + NH4(+) + (S)-3-methyl-2-oxovalerate | intracellular | 1.4.1.9 | bcd or GYO_RS23735 or GYO_RS41815 | -
MNXR5058_i: L-threonine ammonia-lyase (2-oxobutanoate-forming) | NH4(+) + 2-oxobutanoate ⇌ L-threonine zwitterion | intracellular | 4.3.1.19 | ilvA | -
MNXR5342_i: L-Valine:pyruvate aminotransferase | 3-methyl-2-oxobutanoate + L-alanine zwitterion ⇌ L-valine zwitterion + pyruvate | intracellular | 2.6.1.66 | GYO_RS23735 or bcd or GYO_RS41815 | -
MNXR385_i: pyruvate:2-oxobutanoate acetaldehydetransferase (decarboxylating) | H(+) + 2-oxobutanoate + pyruvate ⇌ (S)-2-hydroxy-2-ethyl-3-oxobutanoate + CO(2) | intracellular | 2.2.1.6, 4.1.3.18 | ilvN or ilvB or alsS | -
MNXR15893_i: (S)-2-Aceto-2-hydroxybutanoate:NADP+ oxidoreductase (isomerizing) | (S)-2-hydroxy-2-ethyl-3-oxobutanoate ⇌ (R)-3-hydroxy-3-methyl-2-oxopentanoate | intracellular | 1.1.1.86, 5.4.99.3 | ilvC | -
MNXR392_i: pyruvate:pyruvate acetaldehydetransferase (decarboxylating) | H(+) + 2 pyruvate ⇌ CO(2) + 2-acetyllactate | intracellular | 2.2.1.6, 4.1.3.18 | ilvN or ilvB or alsS | -
MNXR6714_i: 2-Acetolactate methylmutase | 3-hydroxy-3-methyl-2-oxobutanoate ⇌ 2-acetyllactate | intracellular | 1.1.1.86, 5.4.99.3 | ilvC | -
MNXR3962_i: R01652 | H(+) + (2S)-2-isopropyl-3-oxosuccinate(2-) ⇌ CO(2) + 4-methyl-2-oxopentanoate | intracellular | 1.1.1.85 | leuB | -
MNXR7636_i: (R)-2-Methylmalate hydro-lyase | H2O + citraconate(2-) ⇌ D-citramalate(2-) | intracellular | 4.2.1.35 | leuD or leuC | -